Purine and Pyrimidine Biosynthesis in Pseudomonas putida KT2440
Subsystem of cdm-no_metals_controlContext_Model (extrevaro/e-merlin), a genome-scale metabolic model of Pseudomonas putida KT2440. It holds 19 reactions and 17 genes.
The model file names no subsystems; reactions are grouped by the subsystem or pathway that their identifiers have in BiGG, VMH, KEGG or MetaCyc, so a group may be only a fragment of its pathway.

1. Aspartate carbamoyltransferase, EC 2.1.3.2
   L-Aspartate + Carbamoyl phosphate → N-Carbamoyl-L-aspartate + H+ + Phosphate  (cytosol)
   Genes: PP_4998 and PP_4999

2. Dihydroorotase, EC 3.5.2.3
   (S)-Dihydroorotate + H2O ⇌ N-Carbamoyl-L-aspartate + H+  (cytosol)
   Genes: PP_1086

3. Phosphoribosylglycinamide formyltransferase, EC 2.1.2.2
   10-Formyltetrahydrofolate + N1-(5-Phospho-D-ribosyl)glycinamide ⇌ N2-Formyl-N1-(5-phospho-D-ribosyl)glycinamide + H+ + 5,6,7,8-Tetrahydrofolate  (cytosol)
   Genes: PP_1664

4. Phosphoribosylformylglycinamidine synthase, EC 6.3.5.3
   ATP C10H12N5O13P3 + N2-Formyl-N1-(5-phospho-D-ribosyl)glycinamide + L-Glutamine + H2O → ADP C10H12N5O10P2 + 2-(Formamido)-N1-(5-phospho-D-ribosyl)acetamidine + L-Glutamate + H+ + Phosphate  (cytosol)
   Genes: PP_1037

5. Phosphoribosylaminoimidazole synthase, EC 6.3.3.1
   ATP C10H12N5O13P3 + 2-(Formamido)-N1-(5-phospho-D-ribosyl)acetamidine → ADP C10H12N5O10P2 + 5-amino-1-(5-phospho-D-ribosyl)imidazole + 2 H+ + Phosphate  (cytosol)
   Genes: PP_1665

6. Phosphoribosylaminoimidazole carboxylase, EC 6.3.4.18
   5-amino-1-(5-phospho-D-ribosyl)imidazole + ATP C10H12N5O13P3 + Bicarbonate → 5-phosphoribosyl-5-carboxyaminoimidazole + ADP C10H12N5O10P2 + H+ + Phosphate  (cytosol)
   Genes: PP_5335

7. Phosphoribosylaminoimidazole carboxylase (mutase rxn), EC 5.4.99.18
   5-amino-1-(5-phospho-D-ribosyl)imidazole-4-carboxylate ⇌ 5-phosphoribosyl-5-carboxyaminoimidazole  (cytosol)
   Genes: PP_5336

8. Phosphoribosylaminoimidazolecarboxamide formyltransferase, EC 2.1.2.3
   10-Formyltetrahydrofolate + 5-Amino-1-(5-Phospho-D-ribosyl)imidazole-4-carboxamide ⇌ 5-Formamido-1-(5-phospho-D-ribosyl)imidazole-4-carboxamide + 5,6,7,8-Tetrahydrofolate  (cytosol)
   Genes: PP_4822

9. IMP cyclohydrolase, EC 2.1.2.3, 3.5.4.10
   IMP C10H11N4O8P + H2O ⇌ 5-Formamido-1-(5-phospho-D-ribosyl)imidazole-4-carboxamide  (cytosol)
   Genes: PP_4822

10. GAR transformylase-T, EC 2.1.2, 2.1.2.-
   ATP C10H12N5O13P3 + Formate + N1-(5-Phospho-D-ribosyl)glycinamide → ADP C10H12N5O10P2 + N2-Formyl-N1-(5-phospho-D-ribosyl)glycinamide + H+ + Phosphate  (cytosol)
   Genes: PP_1457

11. Glutamine phosphoribosyldiphosphate amidotransferase, EC 2.4.2.14
   L-Glutamine + H2O + 5-Phospho-alpha-D-ribose 1-diphosphate → L-Glutamate + Diphosphate + 5-Phospho-beta-D-ribosylamine  (cytosol)
   Genes: PP_2000

12. IMP dehydrogenase, EC 1.1.1.205
   IMP C10H11N4O8P + H2O + Nicotinamide adenine dinucleotide → H+ + Nicotinamide adenine dinucleotide - reduced + Xanthosine 5'-phosphate  (cytosol)
   Genes: PP_1031

13. GMP synthase, EC 6.3.5.2
   ATP C10H12N5O13P3 + L-Glutamine + H2O + Xanthosine 5'-phosphate → AMP C10H12N5O7P + L-Glutamate + 2 H+ + GMP C10H12N5O8P + Diphosphate  (cytosol)
   Genes: PP_1032

14. Orotidine-5'-phosphate decarboxylase, EC 4.1.1.23
   H+ + Orotidine 5'-phosphate → CO2 + UMP C9H11N2O9P  (cytosol)
   Genes: PP_1815

15. Phosphoribosylaminoimidazolesuccinocarboxamide synthase, EC 6.3.2.6
   5-amino-1-(5-phospho-D-ribosyl)imidazole-4-carboxylate + ATP C10H12N5O13P3 + L-Aspartate → (S)-2-[5-Amino-1-(5-phospho-D-ribosyl)imidazole-4-carboxamido]succinate + ADP C10H12N5O10P2 + H+ + Phosphate  (cytosol)
   Genes: PP_1240

16. Adenylosuccinate lyase, EC 4.3.2.2
   (S)-2-[5-Amino-1-(5-phospho-D-ribosyl)imidazole-4-carboxamido]succinate ⇌ 5-Amino-1-(5-Phospho-D-ribosyl)imidazole-4-carboxamide + Fumarate  (cytosol)
   Genes: PP_4016

17. Adenylsuccinate lyase, EC 4.3.2.2
   N6-(1,2-Dicarboxyethyl)-AMP ⇌ AMP C10H12N5O7P + Fumarate  (cytosol)
   Genes: PP_4016

18. Phosphoribosylaminoimidazolesuccinocarboxamide synthase, EC 6.3.2.6
   5-amino-1-(5-phospho-D-ribosyl)imidazole-4-carboxylate + ATP C10H12N5O13P3 + L-Aspartate → (S)-2-[5-Amino-1-(5-phospho-D-ribosyl)imidazole-4-carboxamido]succinate + ADP C10H12N5O10P2 + H+ + Phosphate  (cytosol)
   Genes: PP_1240

19. Adenylosuccinate synthase, EC 6.3.4.4
   L-Aspartate + IMP C10H11N4O8P + GTP C10H12N5O14P3 → N6-(1,2-Dicarboxyethyl)-AMP + GDP C10H12N5O11P2 + 2 H+ + Phosphate  (cytosol)
   Genes: PP_4889

Genes: PP_4998, PP_4999, PP_1086, PP_1664, PP_1457, PP_2000, PP_1032, PP_4822, PP_1031, PP_1815, PP_1665, PP_1240, PP_1037, PP_4016, PP_4889, PP_5335, PP_5336